Path2Models BMID000000141316: Benzoate degradation
Organism: Vibrio vulnificus (strain YJ016)
10 reactions and 14 genes.
The model assigns no subsystems; reactions are grouped by the KEGG pathway of their KEGG reaction, so a group may be only a fragment of its pathway. Arrows are two-way because the pipeline did not curate directions.

reaction | equation | compartment | EC | gene rule | PMID
MNXR1863_i: (S)-3-Hydroxybutanoyl-CoA hydro-lyase | H2O + crotonoyl-CoA(4-) <=> (S)-3-hydroxybutanoyl-CoA(4-) | intracellular | 4.2.1.-, 4.2.1.116, 4.2.1.17, 4.2.1.55 | VV0029 or VV2440 | -
MNXR5688_i: (S)-3-Hydroxybutanoyl-CoA:NADP+ oxidoreductase | H(+) + acetoacetyl-CoA(4-) + NADPH <=> (S)-3-hydroxybutanoyl-CoA(4-) + NADP(+) | intracellular | 1.1.1.157, 1.1.1.35 | VV0029 or VV2440 | -
MNXR341_i: Acetyl-CoA:acetyl-CoA C-acetyltransferase | CoA + acetoacetyl-CoA(4-) <=> 2 acetyl-CoA(4-) | intracellular | 2.3.1.16, 2.3.1.9 | VVA1043 or VVA1210 | -
MNXR209_i: Succinyl-CoA:acetyl-CoA C-acyltransferase | CoA + 3-oxoadipyl-CoA(5-) <=> acetyl-CoA(4-) + succinyl-CoA(5-) | intracellular | 2.3.1.-, 2.3.1.16, 2.3.1.174 | VV0028 or VV2441 | -
MNXR353_i: acetaldehyde:NAD+ oxidoreductase (CoA-acetylating) | H(+) + NADH(2-) + acetyl-CoA(4-) <=> CoA + acetaldehyde + NAD(+) | intracellular | 1.2.1.10 | VV1175 or MetaCyc_GJ9W_1225_MONOMER | -
MNXR2997_i: 4-hydroxy-2-oxopentanoate pyruvate-lyase (acetaldehyde-forming) | pyruvate + acetaldehyde <=> 4-hydroxy-2-oxopentanoate | intracellular | 4.1.3.39 | MetaCyc_GJ9W_1639_MONOMER | -
MNXR3976_i: R02601 | H2O + 2-Hydroxy-2,4-pentadienoate <=> 4-hydroxy-2-oxopentanoate | intracellular | 4.2.1.-, 4.2.1.80 | MetaCyc_GJ9W_1638_MONOMER | -
MNXR3655_i: 2-Carboxy-2,5-dihydro-5-oxofuran-2-acetate lyase (decyclizing) | H(+) + 3-carboxy-cis,cis-muconate(3-) <=> 2-(carboxylatomethyl)-5-oxo-2,5-dihydro-2-furoate(2-) | intracellular | 5.5.1.2 | VV2243 | -
MNXR6758_i: 3-carboxy-2,5-dihydro-5-oxofuran-2-acetate lyase (decyclizing) | 3-carboxy-cis,cis-muconate(3-) <=> 2-(carboxylatomethyl)-5-oxo-2,5-dihydrofuran-2-ide-3-carboxylate | intracellular | 5.5.1.5 | MetaCyc_GJ9W_4537_MONOMER | -
MNXR4008_i: 4-carboxymethylbut-3-en-4-olide enol-lactonohydrolase | H2O + 5-oxo-4,5-dihydro-2-furylacetate <=> H(+) + 3-oxoadipate | intracellular | 3.1.1.24 | MetaCyc_GJ9W_585_MONOMER or MetaCyc_GJ9W_2368_MONOMER | -

Genes: VV0029, VV2440, VVA1043, VVA1210, VV2243, VV0028, VV2441, VV1175, MetaCyc_GJ9W_1225_MONOMER, MetaCyc_GJ9W_4537_MONOMER, MetaCyc_GJ9W_1639_MONOMER, MetaCyc_GJ9W_585_MONOMER, MetaCyc_GJ9W_2368_MONOMER, MetaCyc_GJ9W_1638_MONOMER